Fatty acid synthesis in Actinobacillus pleuropneumoniae serovar 5b str. L20
Subsystem of Actinobacillus pleuropneumoniae L20 (Tharos-ux/miscoto_tp), a genome-scale metabolic model of Actinobacillus pleuropneumoniae serovar 5b str. L20. It holds 122 reactions and 6 genes.

1. 2-methylpropionyl-ACPmalonyl-[acyl-carrier-protein] C-acyltransferase (decarboxylating) (3OAS2M3), EC 2.3.1.41
   proton + Malonyl-[acyl-carrier protein] + 2-methylpropionyl-ACP,isobutyryl-ACP -> acyl carrier protein + carbon dioxide + 4-methyl-3-oxo-pentanoyl-ACP  (cytosol)
   Genes: g.1403.peg.944

2. 4-methyl-3-oxo-pentanoyl-ACPNADP+ oxidoreductase (3OAR4M5), EC 1.1.1.100
   proton + Nicotinamide adenine dinucleotide phosphate - reduced + 4-methyl-3-oxo-pentanoyl-ACP <-> Nicotinamide adenine dinucleotide phosphate + 4-methyl-3-hydroxy-pentanoyl-ACP  (cytosol)
   Genes: g.1403.peg.1673

3. acyl-[acyl-carrier-protein] synthetase  (n-C18:0) (AACPS6), EC 6.2.1.20
   ATP + acyl carrier protein + octadecanoate (n-C18:0) -> AMP + Diphosphate + Octadecanoyl-ACP (n-C18:0ACP)  (cytosol)

4. acyl-[acyl-carrier-protein] synthetase  (n-C12:0) (AACPS7), EC 6.2.1.20
   ATP + acyl carrier protein + laurate -> Dodecanoyl-ACP (n-C12:0ACP) + AMP + Diphosphate  (cytosol)

5. 3-oxoacyl-[acyl-carrier-protein] synthase (n-C14:0) (3OAS140), EC 2.3.1.41
   proton + Malonyl-[acyl-carrier protein] + Dodecanoyl-ACP (n-C12:0ACP) -> acyl carrier protein + carbon dioxide + 3-Oxotetradecanoyl-[acyl-carrier protein]  (cytosol)
   Genes: g.1403.peg.944 or g.1403.peg.931

6. 3-oxoacyl-[acyl-carrier-protein] reductase (n-C14:0) (3OAR140), EC 1.1.1.100
   proton + Nicotinamide adenine dinucleotide phosphate - reduced + 3-Oxotetradecanoyl-[acyl-carrier protein] <-> Nicotinamide adenine dinucleotide phosphate + (R)-3-Hydroxytetradecanoyl-[acyl-carrier protein]  (cytosol)
   Genes: g.1403.peg.1673

7. 3-hydroxyacyl-[acyl-carrier-protein] dehydratase (n-C14:0) (3HAD140), EC 4.2.1.59
   (R)-3-Hydroxytetradecanoyl-[acyl-carrier protein] -> Water + trans-Tetradec-2-enoyl-[acyl-carrier protein]  (cytosol)
   Genes: nutrRequData

8. enoyl-[acyl-carrier-protein] reductase (NADH) (n-C14:0) (EAR140x), EC 1.3.1.9
   proton + Nicotinamide adenine dinucleotide - reduced + trans-Tetradec-2-enoyl-[acyl-carrier protein] -> Nicotinamide adenine dinucleotide + Myristoyl-ACP (n-C14:0ACP)  (cytosol)
   Genes: g.1403.peg.1193

9. 3-oxoacyl-[acyl-carrier-protein] synthase (n-C16:0) (3OAS160), EC 2.3.1.41
   proton + Malonyl-[acyl-carrier protein] + Myristoyl-ACP (n-C14:0ACP) -> acyl carrier protein + carbon dioxide + 3-Oxohexadecanoyl-[acyl-carrier protein]  (cytosol)
   Genes: g.1403.peg.944 or g.1403.peg.931

10. 3-oxoacyl-[acyl-carrier-protein] reductase (n-C16:0) (3OAR160), EC 1.1.1.100
   proton + Nicotinamide adenine dinucleotide phosphate - reduced + 3-Oxohexadecanoyl-[acyl-carrier protein] <-> Nicotinamide adenine dinucleotide phosphate + R-3-hydroxypalmitoyl-[acyl-carrier protein]  (cytosol)
   Genes: g.1403.peg.1673

11. 3-hydroxyacyl-[acyl-carrier-protein] dehydratase (n-C16:0) (3HAD160), EC 4.2.1.59
   R-3-hydroxypalmitoyl-[acyl-carrier protein] -> Water + trans-Hexadec-2-enoyl-[acyl-carrier protein]  (cytosol)
   Genes: nutrRequData

12. enoyl-[acyl-carrier-protein] reductase (NADH) (n-C16:0) (EAR160x), EC 1.3.1.9
   proton + Nicotinamide adenine dinucleotide - reduced + trans-Hexadec-2-enoyl-[acyl-carrier protein] -> Nicotinamide adenine dinucleotide + Palmitoyl-ACP (n-C16:0ACP)  (cytosol)
   Genes: g.1403.peg.1193

13. 3-oxoacyl-[acyl-carrier-protein] synthase (n-C18:0) (3OAS180), EC 2.3.1.41
   proton + Malonyl-[acyl-carrier protein] + Palmitoyl-ACP (n-C16:0ACP) -> acyl carrier protein + carbon dioxide + 3-Oxooctadecanoyl-[acyl-carrier protein]  (cytosol)
   Genes: g.1403.peg.944

14. 3-oxoacyl-[acyl-carrier-protein] reductase (n-C18:0) (3OAR180), EC 1.1.1.100
   proton + Nicotinamide adenine dinucleotide phosphate - reduced + 3-Oxooctadecanoyl-[acyl-carrier protein] <-> Nicotinamide adenine dinucleotide phosphate + (R)-3-Hydroxyoctadecanoyl-[acyl-carrier protein]  (cytosol)
   Genes: g.1403.peg.1673

15. 3-hydroxyacyl-[acyl-carrier-protein] dehydratase (n-C18:0) (3HAD180), EC 4.2.1.59
   (R)-3-Hydroxyoctadecanoyl-[acyl-carrier protein] -> Water + trans-octadec-2-enoyl-[acyl-carrier protein]  (cytosol)
   Genes: nutrRequData

16. enoyl-[acyl-carrier-protein] reductase (NADH) (n-C18:0) (EAR180x), EC 1.3.1.9
   proton + Nicotinamide adenine dinucleotide - reduced + trans-octadec-2-enoyl-[acyl-carrier protein] -> Nicotinamide adenine dinucleotide + Octadecanoyl-ACP (n-C18:0ACP)  (cytosol)
   Genes: g.1403.peg.1193

17. 3-hydroxy-palmetoyl-ACP synthesis (KAS_HP), EC 2.3.1.41
   2 proton + Nicotinamide adenine dinucleotide phosphate - reduced + Malonyl-[acyl-carrier protein] + Myristoyl-ACP (n-C14:0ACP) -> Nicotinamide adenine dinucleotide phosphate + acyl carrier protein + R-3-hydroxypalmitoyl-[acyl-carrier protein] + carbon dioxide  (cytosol)

18. 3-methylbutanoyl-ACPmalonyl-[acyl-carrier-protein] C-acyltransferase (decarboxylating) (3OAS3M4), EC 2.3.1.41
   proton + Malonyl-[acyl-carrier protein] + 3-methylbutanoyl-ACP,isovaleryl-ACP -> acyl carrier protein + carbon dioxide + 5-methyl-3-oxo-hexanoyl-ACP  (cytosol)
   Genes: g.1403.peg.944

19. 5-methyl-3-oxo-hexanoyl-ACPNADP+ oxidoreductase (3OAR5M6), EC 1.1.1.100
   proton + Nicotinamide adenine dinucleotide phosphate - reduced + 5-methyl-3-oxo-hexanoyl-ACP <-> Nicotinamide adenine dinucleotide phosphate + 5-methyl-3-hydroxy-hexanoyl-ACP  (cytosol)
   Genes: g.1403.peg.1673

20. 5-methyl-3-hydroxy-hexanoyl-ACP hydro-lyase (3HAD5M6), EC 4.2.1.59
   5-methyl-3-hydroxy-hexanoyl-ACP -> Water + 5-methyl-trans-hex-2-enoyl-ACP  (cytosol)
   Genes: unknown gene

21. 5-methyl-trans-hex-2-enoyl-ACPNAD+ oxidoreductase (A-specific) (EAR5M6x), EC 1.3.1.9
   proton + Nicotinamide adenine dinucleotide - reduced + 5-methyl-trans-hex-2-enoyl-ACP -> Nicotinamide adenine dinucleotide + 5-methyl-hexanoyl-ACP  (cytosol)
   Genes: g.1403.peg.1193

22. 5-methyl-hexanoyl-ACPmalonyl-[acyl-carrier-protein] C-acyltransferase (decarboxylating) (3OAS5M6), EC 2.3.1.41
   proton + Malonyl-[acyl-carrier protein] + 5-methyl-hexanoyl-ACP -> acyl carrier protein + carbon dioxide + 7-methyl-3-oxo-octanoyl-ACP  (cytosol)
   Genes: g.1403.peg.944

23. 7-methyl-3-oxo-octanoyl-ACPNADP+ oxidoreductase (3OAR7M8), EC 1.1.1.100
   proton + Nicotinamide adenine dinucleotide phosphate - reduced + 7-methyl-3-oxo-octanoyl-ACP <-> Nicotinamide adenine dinucleotide phosphate + 7-methyl-3-hydroxy-octanoyl-ACP  (cytosol)
   Genes: g.1403.peg.1673

24. 7-methyl-3-hydroxy-octanoyl-ACP hydro-lyase (3HAD7M8), EC 4.2.1.59
   7-methyl-3-hydroxy-octanoyl-ACP -> Water + 7-methyl-trans-oct-2-enoyl-ACP  (cytosol)
   Genes: unknown gene

25. 7-methyl-trans-oct-2-enoyl-ACPNAD+ oxidoreductase (A-specific) (EAR7M8x), EC 1.3.1.9
   proton + Nicotinamide adenine dinucleotide - reduced + 7-methyl-trans-oct-2-enoyl-ACP -> Nicotinamide adenine dinucleotide + 7-methyl-octanoyl-ACP  (cytosol)
   Genes: g.1403.peg.1193

26. 7-methyl-octanoyl-ACPmalonyl-[acyl-carrier-protein] C-acyltransferase (decarboxylating) (3OAS7M8), EC 2.3.1.41
   proton + Malonyl-[acyl-carrier protein] + 7-methyl-octanoyl-ACP -> acyl carrier protein + carbon dioxide + 9-methyl-3-oxo-decanoyl-ACP  (cytosol)
   Genes: g.1403.peg.944

27. 9-methyl-3-oxo-decanoyl-ACPNADP+ oxidoreductase (3OAR9M10), EC 1.1.1.100
   proton + Nicotinamide adenine dinucleotide phosphate - reduced + 9-methyl-3-oxo-decanoyl-ACP <-> Nicotinamide adenine dinucleotide phosphate + 9-methyl-3-hydroxy-decanoyl-ACP  (cytosol)
   Genes: g.1403.peg.1673

28. 9-methyl-3-hydroxy-decanoyl-ACP hydro-lyase (3HAD9M10), EC 4.2.1.59
   9-methyl-3-hydroxy-decanoyl-ACP -> Water + 9-methyl-trans-dec-2-enoyl-ACP  (cytosol)
   Genes: unknown gene

29. 9-methyl-trans-dec-2-enoyl-ACPNAD+ oxidoreductase (A-specific) (EAR9M10x), EC 1.3.1.9
   proton + Nicotinamide adenine dinucleotide - reduced + 9-methyl-trans-dec-2-enoyl-ACP -> Nicotinamide adenine dinucleotide + 9-methyl-decanoyl-ACP  (cytosol)
   Genes: g.1403.peg.1193

30. 9-methyl-decanoyl-ACPmalonyl-[acyl-carrier-protein] C-acyltransferase (decarboxylating) (3OAS9M10), EC 2.3.1.41
   proton + Malonyl-[acyl-carrier protein] + 9-methyl-decanoyl-ACP -> acyl carrier protein + carbon dioxide + 11-methyl-3-oxo-dodecanoyl-ACP  (cytosol)
   Genes: g.1403.peg.944

31. 11-methyl-3-oxo-dodecanoyl-ACPNADP+ oxidoreductase (3OAR11M12), EC 1.1.1.100
   proton + Nicotinamide adenine dinucleotide phosphate - reduced + 11-methyl-3-oxo-dodecanoyl-ACP <-> Nicotinamide adenine dinucleotide phosphate + 11-methyl-3-hydroxy-dodecanoyl-ACP  (cytosol)
   Genes: g.1403.peg.1673

32. 11-methyl-3-hydroxy-dodecanoyl-ACP hydro-lyase (3HAD11M12), EC 4.2.1.59
   11-methyl-3-hydroxy-dodecanoyl-ACP -> Water + 11-methyl-trans-dodec-2-enoyl-ACP  (cytosol)
   Genes: unknown gene

33. 11-methyl-trans-dodec-2-enoyl-ACPNAD+ oxidoreductase (A-specific) (EAR11M12x), EC 1.3.1.9
   proton + Nicotinamide adenine dinucleotide - reduced + 11-methyl-trans-dodec-2-enoyl-ACP -> Nicotinamide adenine dinucleotide + 11-methyl-dodecanoyl-ACP  (cytosol)
   Genes: g.1403.peg.1193

34. 11-methyl-dodecanoyl-ACPmalonyl-[acyl-carrier-protein] C-acyltransferase (decarboxylating) (3OAS11M12), EC 2.3.1.41
   proton + Malonyl-[acyl-carrier protein] + 11-methyl-dodecanoyl-ACP -> acyl carrier protein + carbon dioxide + 13-methyl-3-oxo-tetra-decanoyl-ACP  (cytosol)
   Genes: g.1403.peg.944

35. 13-methyl-3-oxo-tetra-decanoyl-ACPNADP+ oxidoreductase (3OAR13M14), EC 1.1.1.100
   proton + Nicotinamide adenine dinucleotide phosphate - reduced + 13-methyl-3-oxo-tetra-decanoyl-ACP <-> Nicotinamide adenine dinucleotide phosphate + 13-methyl-3-hydroxy-tetra-decanoyl-ACP  (cytosol)
   Genes: g.1403.peg.1673

36. 13-methyl-3-hydroxy-tetra-decanoyl-ACP hydro-lyase (3HAD13M14), EC 4.2.1.59
   13-methyl-3-hydroxy-tetra-decanoyl-ACP -> Water + 13-methyl-trans-tetra-dec-2-enoyl-ACP  (cytosol)
   Genes: unknown gene

37. 13-methyl-trans-tetra-dec-2-enoyl-ACPNAD+ oxidoreductase (A-specific) (EAR13M14x), EC 1.3.1.9
   proton + Nicotinamide adenine dinucleotide - reduced + 13-methyl-trans-tetra-dec-2-enoyl-ACP -> Nicotinamide adenine dinucleotide + 13-methyl-tetra-decanoyl-ACP  (cytosol)
   Genes: g.1403.peg.1193

38. 13-methyl-tetra-decanoyl-ACPmalonyl-[acyl-carrier-protein] C-acyltransferase (decarboxylating) (3OAS13M14), EC 2.3.1.41
   proton + Malonyl-[acyl-carrier protein] + 13-methyl-tetra-decanoyl-ACP -> acyl carrier protein + carbon dioxide + 15-methyl-3-oxo-hexa-decanoyl-ACP  (cytosol)
   Genes: g.1403.peg.944

39. 15-methyl-3-oxo-hexa-decanoyl-ACPNADP+ oxidoreductase (3OAR15M16), EC 1.1.1.100
   proton + Nicotinamide adenine dinucleotide phosphate - reduced + 15-methyl-3-oxo-hexa-decanoyl-ACP <-> Nicotinamide adenine dinucleotide phosphate + 15-methyl-3-hydroxy-hexa-decanoyl-ACP  (cytosol)
   Genes: g.1403.peg.1673

40. 15-methyl-3-hydroxy-hexa-decanoyl-ACP hydro-lyase (3HAD15M16), EC 4.2.1.59
   15-methyl-3-hydroxy-hexa-decanoyl-ACP -> Water + 15-methyl-trans-hexa-dec-2-enoyl-ACP  (cytosol)
   Genes: unknown gene

41. 15-methyl-trans-hexa-dec-2-enoyl-ACPNAD+ oxidoreductase (A-specific) (EAR15M16x), EC 1.3.1.9
   proton + Nicotinamide adenine dinucleotide - reduced + 15-methyl-trans-hexa-dec-2-enoyl-ACP -> Nicotinamide adenine dinucleotide + 15-methyl-hexa-decanoyl-ACP  (cytosol)
   Genes: g.1403.peg.1193

42. 4-methyl-3-oxo-hexanoyl-ACPmalonyl-[acyl-carrier-protein] C-acyltransferase (decarboxylating) (3OAS4M3O6), EC 2.3.1.41
   proton + 2-methylbutanoyl-ACP,2-methylbutyryl-ACP + Malonyl-[acyl-carrier protein] -> acyl carrier protein + carbon dioxide + 4-methyl-3-oxo-hexanoyl-ACP  (cytosol)
   Genes: g.1403.peg.944

43. 4-methyl-3-oxo-hexanoyl-ACPNADP+ oxidoreductase (3OAR4M6), EC 1.1.1.100
   proton + Nicotinamide adenine dinucleotide phosphate - reduced + 4-methyl-3-oxo-hexanoyl-ACP <-> Nicotinamide adenine dinucleotide phosphate + 4-methyl-3-hydroxy-hexanoyl-ACP  (cytosol)
   Genes: g.1403.peg.1673

44. 4-methyl-3-hydroxy-hexanoyl-ACP hydro-lyase (3HAD4M6), EC 4.2.1.59
   4-methyl-3-hydroxy-hexanoyl-ACP -> Water + 4-methyl-trans-hex-2-enoyl-ACP  (cytosol)
   Genes: unknown gene

45. 4-methyl-trans-hex-2-enoyl-ACPNAD+ oxidoreductase (A-specific) (EAR4M6x), EC 1.3.1.9
   proton + Nicotinamide adenine dinucleotide - reduced + 4-methyl-trans-hex-2-enoyl-ACP -> Nicotinamide adenine dinucleotide + 4-methyl-hexanoyl-ACP  (cytosol)
   Genes: g.1403.peg.1193

46. 4-methyl-hexanoyl-ACPmalonyl-[acyl-carrier-protein] C-acyltransferase (decarboxylating) (3OAS4M6), EC 2.3.1.41
   proton + Malonyl-[acyl-carrier protein] + 4-methyl-hexanoyl-ACP -> acyl carrier protein + carbon dioxide + 6-methyl-3-oxo-octanoyl-ACP  (cytosol)
   Genes: g.1403.peg.944

47. 6-methyl-3-oxo-octanoyl-ACPNADP+ oxidoreductase (3OAR6M8), EC 1.1.1.100
   proton + Nicotinamide adenine dinucleotide phosphate - reduced + 6-methyl-3-oxo-octanoyl-ACP <-> Nicotinamide adenine dinucleotide phosphate + 6-methyl-3-hydroxy-octanoyl-ACP  (cytosol)
   Genes: g.1403.peg.1673

48. 6-methyl-3-hydroxy-octanoyl-ACP hydro-lyase (3HAD6M8), EC 4.2.1.59
   6-methyl-3-hydroxy-octanoyl-ACP -> Water + 6-methyl-trans-oct-2-enoyl-ACP  (cytosol)
   Genes: unknown gene

49. 6-methyl-trans-oct-2-enoyl-ACPNAD+ oxidoreductase (A-specific) (EAR6M8x), EC 1.3.1.9
   proton + Nicotinamide adenine dinucleotide - reduced + 6-methyl-trans-oct-2-enoyl-ACP -> Nicotinamide adenine dinucleotide + 6-methyl-octanoyl-ACP  (cytosol)
   Genes: g.1403.peg.1193

50. 6-methyl-octanoyl-ACPmalonyl-[acyl-carrier-protein] C-acyltransferase (decarboxylating) (3OAS6M8), EC 2.3.1.41
   proton + Malonyl-[acyl-carrier protein] + 6-methyl-octanoyl-ACP -> acyl carrier protein + carbon dioxide + 8-methyl-3-oxo-decanoyl-ACP  (cytosol)
   Genes: g.1403.peg.944

51. 8-methyl-3-oxo-decanoyl-ACPNADP+ oxidoreductase (3OAR8M10), EC 1.1.1.100
   proton + Nicotinamide adenine dinucleotide phosphate - reduced + 8-methyl-3-oxo-decanoyl-ACP <-> Nicotinamide adenine dinucleotide phosphate + 8-methyl-3-hydroxy-decanoyl-ACP  (cytosol)
   Genes: g.1403.peg.1673

52. 8-methyl-3-hydroxy-decanoyl-ACP hydro-lyase (3HAD8M10), EC 4.2.1.59
   8-methyl-3-hydroxy-decanoyl-ACP -> Water + 8-methyl-trans-dec-2-enoyl-ACP  (cytosol)
   Genes: unknown gene

53. 8-methyl-trans-dec-2-enoyl-ACPNAD+ oxidoreductase (A-specific) (EAR8M10x), EC 1.3.1.9
   proton + Nicotinamide adenine dinucleotide - reduced + 8-methyl-trans-dec-2-enoyl-ACP -> Nicotinamide adenine dinucleotide + 8-methyl-decanoyl-ACP  (cytosol)
   Genes: g.1403.peg.1193

54. 8-methyl-decanoyl-ACPmalonyl-[acyl-carrier-protein] C-acyltransferase (decarboxylating) (3OAS8M10), EC 2.3.1.41
   proton + Malonyl-[acyl-carrier protein] + 8-methyl-decanoyl-ACP -> acyl carrier protein + carbon dioxide + 10-methyl-3-oxo-dodecanoyl-ACP  (cytosol)
   Genes: g.1403.peg.944

55. 10-methyl-3-oxo-dodecanoyl-ACPNADP+ oxidoreductase (3OAR10M12), EC 1.1.1.100
   proton + Nicotinamide adenine dinucleotide phosphate - reduced + 10-methyl-3-oxo-dodecanoyl-ACP <-> Nicotinamide adenine dinucleotide phosphate + 10-methyl-3-hydroxy-dodecanoyl-ACP  (cytosol)
   Genes: g.1403.peg.1673

56. 10-methyl-3-hydroxy-dodecanoyl-ACP hydro-lyase (3HAD10M12), EC 4.2.1.59
   10-methyl-3-hydroxy-dodecanoyl-ACP -> Water + 10-methyl-trans-dodec-2-enoyl-ACP  (cytosol)
   Genes: unknown gene

57. 10-methyl-trans-dodec-2-enoyl-ACPNAD+ oxidoreductase (A-specific) (EAR10M12x), EC 1.3.1.9
   proton + Nicotinamide adenine dinucleotide - reduced + 10-methyl-trans-dodec-2-enoyl-ACP -> Nicotinamide adenine dinucleotide + 10-methyl-dodecanoyl-ACP  (cytosol)
   Genes: g.1403.peg.1193

58. 10-methyl-dodecanoyl-ACPmalonyl-[acyl-carrier-protein] C-acyltransferase (decarboxylating) (3OAS10M12), EC 2.3.1.41
   proton + Malonyl-[acyl-carrier protein] + 10-methyl-dodecanoyl-ACP -> acyl carrier protein + carbon dioxide + 12-methyl-3-oxo-tetra-decanoyl-ACP  (cytosol)
   Genes: g.1403.peg.944

59. 12-methyl-3-oxo-tetra-decanoyl-ACPNADP+ oxidoreductase (3OAR12M14), EC 1.1.1.100
   proton + Nicotinamide adenine dinucleotide phosphate - reduced + 12-methyl-3-oxo-tetra-decanoyl-ACP <-> Nicotinamide adenine dinucleotide phosphate + 12-methyl-3-hydroxy-tetra-decanoyl-ACP  (cytosol)
   Genes: g.1403.peg.1673

60. 12-methyl-3-hydroxy-tetra-decanoyl-ACP hydro-lyase (3HAD12M14), EC 4.2.1.59
   12-methyl-3-hydroxy-tetra-decanoyl-ACP -> Water + 12-methyl-trans-tetra-dec-2-enoyl-ACP  (cytosol)
   Genes: unknown gene

61. 12-methyl-trans-tetra-dec-2-enoyl-ACPNAD+ oxidoreductase (A-specific) (EAR12M14x), EC 1.3.1.9
   proton + Nicotinamide adenine dinucleotide - reduced + 12-methyl-trans-tetra-dec-2-enoyl-ACP -> Nicotinamide adenine dinucleotide + 12-methyl-tetra-decanoyl-ACP  (cytosol)
   Genes: g.1403.peg.1193

62. 12-methyl-tetra-decanoyl-ACPmalonyl-[acyl-carrier-protein] C-acyltransferase (decarboxylating) (3OAS12M14), EC 2.3.1.41
   proton + Malonyl-[acyl-carrier protein] + 12-methyl-tetra-decanoyl-ACP -> acyl carrier protein + carbon dioxide + 14-methyl-3-oxo-hexa-decanoyl-ACP  (cytosol)
   Genes: g.1403.peg.944

63. 14-methyl-3-oxo-hexa-decanoyl-ACPNADP+ oxidoreductase (3OAR14M16), EC 1.1.1.100
   proton + Nicotinamide adenine dinucleotide phosphate - reduced + 14-methyl-3-oxo-hexa-decanoyl-ACP <-> Nicotinamide adenine dinucleotide phosphate + 14-methyl-3-hydroxy-hexa-decanoyl-ACP  (cytosol)
   Genes: g.1403.peg.1673

64. 14-methyl-3-hydroxy-hexa-decanoyl-ACP hydro-lyase (3HAD14M16), EC 4.2.1.59
   14-methyl-3-hydroxy-hexa-decanoyl-ACP -> Water + 14-methyl-trans-hexa-dec-2-enoyl-ACP  (cytosol)
   Genes: unknown gene

65. 14-methyl-trans-hexa-dec-2-enoyl-ACPNAD+ oxidoreductase (A-specific) (EAR14M16x), EC 1.3.1.9
   proton + Nicotinamide adenine dinucleotide - reduced + 14-methyl-trans-hexa-dec-2-enoyl-ACP -> Nicotinamide adenine dinucleotide + 14-methyl-hexa-decanoyl-ACP  (cytosol)
   Genes: g.1403.peg.1193

66. 10-methyl-trans-undec-2-enoyl-ACPNAD+ oxidoreductase (A-specific) (EAR10M11x), EC 1.3.1.9
   proton + Nicotinamide adenine dinucleotide - reduced + 10-methyl-trans-undec-2-enoyl-ACP -> Nicotinamide adenine dinucleotide + 10-methyl-undecanoyl-ACP  (cytosol)
   Genes: g.1403.peg.1193

67. 10-methyl-undecanoyl-ACPmalonyl-[acyl-carrier-protein] C-acyltransferase (decarboxylating) (3OAS10M11), EC 2.3.1.41
   proton + Malonyl-[acyl-carrier protein] + 10-methyl-undecanoyl-ACP -> acyl carrier protein + carbon dioxide + 12-methyl-3-oxo-tridecanoyl-ACP  (cytosol)
   Genes: g.1403.peg.944

68. 12-methyl-3-oxo-tridecanoyl-ACPNADP+ oxidoreductase (3OAR12M13), EC 1.1.1.100
   proton + Nicotinamide adenine dinucleotide phosphate - reduced + 12-methyl-3-oxo-tridecanoyl-ACP <-> Nicotinamide adenine dinucleotide phosphate + 12-methyl-3-hydroxy-tridecanoyl-ACP  (cytosol)
   Genes: g.1403.peg.1673

69. enoyl-[acyl-carrier-protein] reductase (NADH) (n-C12:1) (EAR121x), EC 1.3.1.9
   proton + Nicotinamide adenine dinucleotide - reduced + trans-3-cis-5-dodecenoyl-[acyl-carrier protein] -> Nicotinamide adenine dinucleotide + cis-dodec-5-enoyl-[acyl-carrier protein] (n-C12:1)  (cytosol)

70. 12-methyl-trans-tridec-2-enoyl-ACPNAD+ oxidoreductase (A-specific) (EAR12M13x), EC 1.3.1.9
   proton + Nicotinamide adenine dinucleotide - reduced + 12-methyl-trans-tridec-2-enoyl-ACP -> Nicotinamide adenine dinucleotide + 12-methyl-tridecanoyl-ACP  (cytosol)
   Genes: g.1403.peg.1193

71. 12-methyl-tridecanoyl-ACPmalonyl-[acyl-carrier-protein] C-acyltransferase (decarboxylating) (3OAS12M13), EC 2.3.1.41
   proton + Malonyl-[acyl-carrier protein] + 12-methyl-tridecanoyl-ACP -> acyl carrier protein + carbon dioxide + 14-methyl-3-oxo-pentadecanoyl-ACP  (cytosol)
   Genes: g.1403.peg.944

72. 14-methyl-3-oxo-pentadecanoyl-ACPNADP+ oxidoreductase (3OAR14M15), EC 1.1.1.100
   proton + Nicotinamide adenine dinucleotide phosphate - reduced + 14-methyl-3-oxo-pentadecanoyl-ACP <-> Nicotinamide adenine dinucleotide phosphate + 14-methyl-3-hydroxy-pentadecanoyl-ACP  (cytosol)
   Genes: g.1403.peg.1673

73. enoyl-[acyl-carrier-protein] reductase (NADH) (n-C14:1) (EAR141x), EC 1.3.1.9
   proton + Nicotinamide adenine dinucleotide - reduced + trans-3-cis-7-myristoleoyl-[acyl-carrier protein] -> Nicotinamide adenine dinucleotide + cis-tetradec-7-enoyl-[acyl-carrier protein] (n-C14:1)  (cytosol)

74. 14-methyl-trans-pentadec-2-enoyl-ACPNAD+ oxidoreductase (A-specific) (EAR14M15x), EC 1.3.1.9
   proton + Nicotinamide adenine dinucleotide - reduced + 14-methyl-trans-pentadec-2-enoyl-ACP -> Nicotinamide adenine dinucleotide + 14-methyl-pentadecanoyl-ACP  (cytosol)
   Genes: g.1403.peg.1193

75. enoyl-[acyl-carrier-protein] reductase (NADH) (n-C16:1) (EAR161x), EC 1.3.1.9
   proton + Nicotinamide adenine dinucleotide - reduced + trans-3-cis-9-palmitoleoyl-[acyl-carrier protein] -> Nicotinamide adenine dinucleotide + cis-hexadec-9-enoyl-[acyl-carrier protein] (n-C16:1)  (cytosol)

76. enoyl-[acyl-carrier-protein] reductase (NADH) (n-C18:1) (EAR181x), EC 1.3.1.9
   proton + Nicotinamide adenine dinucleotide - reduced + trans-3-cis-11-vacceoyl-[acyl-carrier protein] -> Nicotinamide adenine dinucleotide + cis-octadec-11-enoyl-[acyl-carrier protein] (n-C18:1)  (cytosol)

77. 4-methyl-trans-pent-2-enoyl-ACPNAD+ oxidoreductase (A-specific) (EAR4M5x), EC 1.3.1.9
   proton + Nicotinamide adenine dinucleotide - reduced + 4-methyl-trans-pent-2-enoyl-ACP -> Nicotinamide adenine dinucleotide + 4-methyl-pentanoyl-ACP  (cytosol)
   Genes: g.1403.peg.1193

78. 4-methyl-pentanoyl-ACPmalonyl-[acyl-carrier-protein] C-acyltransferase (decarboxylating) (3OAS4M5), EC 2.3.1.41
   proton + Malonyl-[acyl-carrier protein] + 4-methyl-pentanoyl-ACP -> acyl carrier protein + carbon dioxide + 6-methyl-3-oxo-heptanoyl-ACP  (cytosol)
   Genes: g.1403.peg.944

79. 6-methyl-3-oxo-heptanoyl-ACPNADP+ oxidoreductase (3OAR6M7), EC 1.1.1.100
   proton + Nicotinamide adenine dinucleotide phosphate - reduced + 6-methyl-3-oxo-heptanoyl-ACP <-> Nicotinamide adenine dinucleotide phosphate + 6-methyl-3-hydroxy-heptanoyl-ACP  (cytosol)
   Genes: g.1403.peg.1673

80. 6-methyl-trans-hept-2-enoyl-ACPNAD+ oxidoreductase (A-specific) (EAR6M7x), EC 1.3.1.9
   proton + Nicotinamide adenine dinucleotide - reduced + 6-methyl-trans-hept-2-enoyl-ACP -> Nicotinamide adenine dinucleotide + 6-methyl-heptanoyl-ACP  (cytosol)
   Genes: g.1403.peg.1193

81. 6-methyl-heptanoyl-ACPmalonyl-[acyl-carrier-protein] C-acyltransferase (decarboxylating) (3OAS6M7), EC 2.3.1.41
   proton + Malonyl-[acyl-carrier protein] + 6-methyl-heptanoyl-ACP -> acyl carrier protein + carbon dioxide + 8-methyl-3-oxo-nonanoyl-ACP  (cytosol)
   Genes: g.1403.peg.944

82. 8-methyl-3-oxo-nonanoyl-ACPNADP+ oxidoreductase (3OAR8M9), EC 1.1.1.100
   proton + Nicotinamide adenine dinucleotide phosphate - reduced + 8-methyl-3-oxo-nonanoyl-ACP <-> Nicotinamide adenine dinucleotide phosphate + 8-methyl-3-hydroxy-nonanoyl-ACP  (cytosol)
   Genes: g.1403.peg.1673

83. 8-methyl-trans-non-2-enoyl-ACPNAD+ oxidoreductase (A-specific) (EAR8M9x), EC 1.3.1.9
   proton + Nicotinamide adenine dinucleotide - reduced + 8-methyl-trans-non-2-enoyl-ACP -> Nicotinamide adenine dinucleotide + 8-methyl-nonanoyl-ACP  (cytosol)
   Genes: g.1403.peg.1193

84. 8-methyl-nonanoyl-ACPmalonyl-[acyl-carrier-protein] C-acyltransferase (decarboxylating) (3OAS8M9), EC 2.3.1.41
   proton + Malonyl-[acyl-carrier protein] + 8-methyl-nonanoyl-ACP -> acyl carrier protein + carbon dioxide + 10-methyl-3-oxo-undecanoyl-ACP  (cytosol)
   Genes: g.1403.peg.944

85. 10-methyl-3-oxo-undecanoyl-ACPNADP+ oxidoreductase (3OAR10M11), EC 1.1.1.100
   proton + Nicotinamide adenine dinucleotide phosphate - reduced + 10-methyl-3-oxo-undecanoyl-ACP <-> Nicotinamide adenine dinucleotide phosphate + 10-methyl-3-hydroxy-undecanoyl-ACP  (cytosol)
   Genes: g.1403.peg.1673

86. 3-hydroxyacyl-CoA dehydratase (3-hydroxyisobutyryl-CoA) (ECOAH12), EC 4.2.1.17
   Water + 2-Methylprop-2-enoyl-CoA -> (S)-3-Hydroxyisobutyryl-CoA  (cytosol)
   Genes: g.1403.peg.2067

87. 2-Methylprop-2-enoyl-CoA (2-Methylbut-2-enoyl-CoA) (ECOAH9), EC 4.2.1.17
   Water + 2-methylcrotonoyl-CoA(4-) <-> (2S,3S)-3-hydroxy-2-methylbutanoyl-CoA(4-)  (cytosol)
   Genes: g.1403.peg.2067

88. 3-hydroxyacyl-CoA dehydrogenase (2-Methylacetoacetyl-CoA) (HACD9), EC 1.1.1.35
   Nicotinamide adenine dinucleotide + (2S,3S)-3-hydroxy-2-methylbutanoyl-CoA(4-) <-> proton + Nicotinamide adenine dinucleotide - reduced + 2-methylacetoacetyl-CoA(4-)  (cytosol)
   Genes: g.1403.peg.2067 or g.1403.peg.2067

89. 3-hydroxyacyl-CoA dehydrogenase (acetoacetyl-CoA) (HACD1), EC 1.1.1.35
   proton + Nicotinamide adenine dinucleotide - reduced + Acetoacetyl-CoA <-> Nicotinamide adenine dinucleotide + (S)-3-hydroxybutanoyl-CoA(4-)  (cytosol)
   Genes: g.1403.peg.2067 or g.1403.peg.2067

90. 3-hydroxyacyl-CoA dehydratase (3-hydroxybutanoyl-CoA) (ECOAH1), EC 4.2.1.17
   (S)-3-hydroxybutanoyl-CoA(4-) <-> Water + crotonoyl-CoA(4-)  (cytosol)
   Genes: g.1403.peg.2067

91. 3-hydroxyacyl-CoA dehydrogenase (3-oxohexanoyl-CoA) (HACD2), EC 1.1.1.35
   proton + Nicotinamide adenine dinucleotide - reduced + 3-Oxohexanoyl-CoA <-> Nicotinamide adenine dinucleotide + (S)-3-Hydroxyhexanoyl-CoA  (cytosol)
   Genes: g.1403.peg.2067 or g.1403.peg.2067

92. 3-hydroxyacyl-CoA dehydrogenase (3-oxooctanoyl-CoA) (HACD3), EC 1.1.1.35
   proton + Nicotinamide adenine dinucleotide - reduced + 3-Oxooctanoyl-CoA <-> Nicotinamide adenine dinucleotide + (S)-3-Hydroxyoctanoyl-CoA  (cytosol)
   Genes: g.1403.peg.2067 or g.1403.peg.2067

93. 3-hydroxyacyl-CoA dehydratase (3-hydroxyoctanoyl-CoA) (ECOAH3), EC 4.2.1.17
   (S)-3-Hydroxyoctanoyl-CoA <-> Water + trans-Oct-2-enoyl-CoA  (cytosol)
   Genes: g.1403.peg.2067

94. 3-hydroxyacyl-CoA dehydrogenase (3-oxodecanoyl-CoA) (HACD4), EC 1.1.1.35
   proton + Nicotinamide adenine dinucleotide - reduced + 3-Oxodecanoyl-CoA <-> Nicotinamide adenine dinucleotide + (S)-3-Hydroxydecanoyl-CoA  (cytosol)
   Genes: g.1403.peg.2067 or g.1403.peg.2067

95. 3-hydroxyacyl-CoA dehydratase (3-hydroxydecanoyl-CoA) (ECOAH4), EC 4.2.1.17
   (S)-3-Hydroxydecanoyl-CoA <-> Water + trans-Dec-2-enoyl-CoA  (cytosol)
   Genes: g.1403.peg.2067

96. 3-hydroxyacyl-CoA dehydrogenase (3-oxododecanoyl-CoA) (HACD5), EC 1.1.1.35
   proton + Nicotinamide adenine dinucleotide - reduced + 3-Oxododecanoyl-CoA <-> Nicotinamide adenine dinucleotide + (S)-3-Hydroxydodecanoyl-CoA  (cytosol)
   Genes: g.1403.peg.2067 or g.1403.peg.2067

97. 3-hydroxyacyl-CoA dehydratase (3-hydroxydodecanoyl-CoA) (ECOAH5), EC 4.2.1.17
   (S)-3-Hydroxydodecanoyl-CoA <-> Water + trans-Dodec-2-enoyl-CoA  (cytosol)
   Genes: g.1403.peg.2067

98. 3-hydroxyacyl-CoA dehydrogenase (3-oxotetradecanoyl-CoA) (HACD6), EC 1.1.1.35
   proton + Nicotinamide adenine dinucleotide - reduced + 3-Oxotetradecanoyl-CoA <-> Nicotinamide adenine dinucleotide + (S)-3-Hydroxytetradecanoyl-CoA  (cytosol)
   Genes: g.1403.peg.2067 or g.1403.peg.2067

99. 3-hydroxyacyl-CoA dehydratase (3-hydroxytetradecanoyl-CoA) (ECOAH6), EC 4.2.1.17
   (S)-3-Hydroxytetradecanoyl-CoA <-> Water + trans-Tetradec-2-enoyl-CoA  (cytosol)
   Genes: g.1403.peg.2067

100. 3-hydroxyacyl-CoA dehydrogenase (3-oxohexadecanoyl-CoA) (HACD7), EC 1.1.1.35
   proton + Nicotinamide adenine dinucleotide - reduced + 3-oxopalmitoyl-CoA(4-) <-> Nicotinamide adenine dinucleotide + (S)-3-Hydroxyhexadecanoyl-CoA  (cytosol)
   Genes: g.1403.peg.2067 or g.1403.peg.2067

101. 3-hydroxyacyl-CoA dehydratase (3-hydroxyhexadecanoyl-CoA) (ECOAH7), EC 4.2.1.17
   (S)-3-Hydroxyhexadecanoyl-CoA <-> Water + trans-Hexadec-2-enoyl-CoA  (cytosol)
   Genes: g.1403.peg.2067

102. 3-hydroxyadipyl-CoA dehydrogenase (NADH) (HADPCOADH3), EC 1.1.1.35
   Nicotinamide adenine dinucleotide + (3S)-3-Hydroxyadipyl-CoA -> proton + Nicotinamide adenine dinucleotide - reduced + 3-Oxoadipyl-CoA  (cytosol)
   Genes: g.1403.peg.2067 or g.1403.peg.2067

103. beta-ketoacyl-ACP synthase (KAS14), EC 2.3.1.41
   proton + Malonyl-[acyl-carrier protein] + Acetyl-ACP -> acyl carrier protein + carbon dioxide + Acetoacetyl-ACP  (cytosol)
   Genes: g.1403.peg.944 or g.1403.peg.931

104. 3-oxoacyl-[acyl-carrier-protein] reductase (n-C4:0) (3OAR40), EC 1.1.1.100
   proton + Nicotinamide adenine dinucleotide phosphate - reduced + Acetoacetyl-ACP <-> Nicotinamide adenine dinucleotide phosphate + (3R)-3-Hydroxyacyl-[acyl-carrier protein]  (cytosol)
   Genes: g.1403.peg.1673

105. 3-hydroxyacyl-[acyl-carrier-protein] dehydratase (n-C4:0) (3HAD40), EC 4.2.1.59
   (3R)-3-Hydroxyacyl-[acyl-carrier protein] -> Water + But-2-enoyl-[acyl-carrier protein]  (cytosol)
   Genes: nutrRequData

106. enoyl-[acyl-carrier-protein] reductase (NADH) (n-C4:0) (EAR40x), EC 1.3.1.9
   proton + Nicotinamide adenine dinucleotide - reduced + But-2-enoyl-[acyl-carrier protein] -> Nicotinamide adenine dinucleotide + Butyryl-ACP (n-C4:0ACP)  (cytosol)
   Genes: g.1403.peg.1193

107. 3-oxoacyl-[acyl-carrier-protein] synthase (n-C6:0) (3OAS60), EC 2.3.1.41
   proton + Malonyl-[acyl-carrier protein] + Butyryl-ACP (n-C4:0ACP) -> acyl carrier protein + carbon dioxide + 3-Oxohexanoyl-[acyl-carrier protein]  (cytosol)
   Genes: g.1403.peg.944 or g.1403.peg.931

108. 3-oxoacyl-[acyl-carrier-protein] reductase (n-C6:0) (3OAR60), EC 1.1.1.100
   proton + Nicotinamide adenine dinucleotide phosphate - reduced + 3-Oxohexanoyl-[acyl-carrier protein] <-> Nicotinamide adenine dinucleotide phosphate + (R)-3-Hydroxyhexanoyl-[acyl-carrier protein]  (cytosol)
   Genes: g.1403.peg.1673

109. 3-hydroxyacyl-[acyl-carrier-protein] dehydratase (n-C6:0) (3HAD60), EC 4.2.1.59
   (R)-3-Hydroxyhexanoyl-[acyl-carrier protein] -> Water + trans-Hex-2-enoyl-[acyl-carrier protein]  (cytosol)
   Genes: nutrRequData

110. enoyl-[acyl-carrier-protein] reductase (NADH) (n-C6:0) (EAR60x), EC 1.3.1.9
   proton + Nicotinamide adenine dinucleotide - reduced + trans-Hex-2-enoyl-[acyl-carrier protein] -> Nicotinamide adenine dinucleotide + Hexanoyl-ACP (n-C6:0ACP)  (cytosol)
   Genes: g.1403.peg.1193

111. 3-oxoacyl-[acyl-carrier-protein] synthase (n-C8:0) (3OAS80), EC 2.3.1.41
   proton + Malonyl-[acyl-carrier protein] + Hexanoyl-ACP (n-C6:0ACP) -> acyl carrier protein + carbon dioxide + 3-Oxooctanoyl-[acyl-carrier protein]  (cytosol)
   Genes: g.1403.peg.944 or g.1403.peg.931

112. 3-oxoacyl-[acyl-carrier-protein] reductase (n-C8:0) (3OAR80), EC 1.1.1.100
   proton + Nicotinamide adenine dinucleotide phosphate - reduced + 3-Oxooctanoyl-[acyl-carrier protein] <-> Nicotinamide adenine dinucleotide phosphate + (R)-3-Hydroxyoctanoyl-[acyl-carrier protein]  (cytosol)
   Genes: g.1403.peg.1673

113. 3-hydroxyacyl-[acyl-carrier-protein] dehydratase (n-C8:0) (3HAD80), EC 4.2.1.59
   (R)-3-Hydroxyoctanoyl-[acyl-carrier protein] -> Water + trans-Oct-2-enoyl-[acyl-carrier protein]  (cytosol)
   Genes: nutrRequData

114. enoyl-[acyl-carrier-protein] reductase (NADH) (n-C8:0) (EAR80x), EC 1.3.1.9
   proton + Nicotinamide adenine dinucleotide - reduced + trans-Oct-2-enoyl-[acyl-carrier protein] -> Nicotinamide adenine dinucleotide + Octanoyl-ACP (n-C8:0ACP)  (cytosol)
   Genes: g.1403.peg.1193

115. 3-oxoacyl-[acyl-carrier-protein] synthase (n-C10:0) (3OAS100), EC 2.3.1.41
   proton + Malonyl-[acyl-carrier protein] + Octanoyl-ACP (n-C8:0ACP) -> acyl carrier protein + carbon dioxide + 3-Oxodecanoyl-[acyl-carrier protein]  (cytosol)
   Genes: g.1403.peg.944 or g.1403.peg.931

116. 3-oxoacyl-[acyl-carrier-protein] reductase (n-C10:0) (3OAR100), EC 1.1.1.100
   proton + Nicotinamide adenine dinucleotide phosphate - reduced + 3-Oxodecanoyl-[acyl-carrier protein] <-> Nicotinamide adenine dinucleotide phosphate + (R)-3-Hydroxydecanoyl-[acyl-carrier protein]  (cytosol)
   Genes: g.1403.peg.1673

117. 3-hydroxyacyl-[acyl-carrier-protein] dehydratase (n-C10:0) (3HAD100), EC 4.2.1.59
   (R)-3-Hydroxydecanoyl-[acyl-carrier protein] -> Water + trans-Dec-2-enoyl-[acyl-carrier protein]  (cytosol)
   Genes: nutrRequData

118. enoyl-[acyl-carrier-protein] reductase (NADH) (n-C10:0) (EAR100x), EC 1.3.1.9
   proton + Nicotinamide adenine dinucleotide - reduced + trans-Dec-2-enoyl-[acyl-carrier protein] -> Nicotinamide adenine dinucleotide + Decanoyl-ACP (n-C10:0ACP)  (cytosol)
   Genes: g.1403.peg.1193

119. 3-oxoacyl-[acyl-carrier-protein] synthase (n-C12:0) (3OAS120), EC 2.3.1.41
   proton + Malonyl-[acyl-carrier protein] + Decanoyl-ACP (n-C10:0ACP) -> acyl carrier protein + carbon dioxide + 3-Oxododecanoyl-[acyl-carrier protein]  (cytosol)
   Genes: g.1403.peg.944 or g.1403.peg.931

120. 3-oxoacyl-[acyl-carrier-protein] reductase (n-C12:0) (3OAR120), EC 1.1.1.100
   proton + Nicotinamide adenine dinucleotide phosphate - reduced + 3-Oxododecanoyl-[acyl-carrier protein] <-> Nicotinamide adenine dinucleotide phosphate + (R)-3-Hydroxydodecanoyl-[acyl-carrier protein]  (cytosol)
   Genes: g.1403.peg.1673

121. 3-hydroxyacyl-[acyl-carrier-protein] dehydratase (n-C12:0) (3HAD120), EC 4.2.1.59
   (R)-3-Hydroxydodecanoyl-[acyl-carrier protein] -> Water + trans-Dodec-2-enoyl-[acyl-carrier protein]  (cytosol)
   Genes: nutrRequData

122. enoyl-[acyl-carrier-protein] reductase (NADH) (n-C12:0) (EAR120x), EC 1.3.1.9
   proton + Nicotinamide adenine dinucleotide - reduced + trans-Dodec-2-enoyl-[acyl-carrier protein] -> Nicotinamide adenine dinucleotide + Dodecanoyl-ACP (n-C12:0ACP)  (cytosol)
   Genes: g.1403.peg.1193